Pathway: Biosynthesis of secondary metabolites - Scleropages formosus (Asian bonytongue) (part 2 of 3)
KEGG pathway sfm01110
Organism: Scleropages formosus (Asian bonytongue) (Eukaryotes > Animals > Fishes > other Teleostei)
Derived from the reference map by orthology, which does not show that the pathway is active here.

Further reactions
  L-Aspartate <=> Oxaloacetate. L-Aspartate + 2-Oxoglutarate <=> Oxaloacetate + L-Glutamate (R00355, EC 2.6.1.1). Catalysed by aspartate aminotransferase, cytoplasmic: got1; aspartate aminotransferase, mitochondrial: got2.
  Pyruvate <=> Phosphoenolpyruvate. ATP + Pyruvate <=> ADP + Phosphoenolpyruvate (R00200, EC 2.7.1.40). Catalysed by pyruvate kinase: pklr (108925515), pkma (108930148).
  Pyruvate <=> Acetyl-CoA. Pyruvate + CoA + NAD+ <=> Acetyl-CoA + CO2 + NADH + H+ (R00209, EC 1.2.1.104). Catalysed by pyruvate dehydrogenase E1 component subunit alpha: 108923849, pdha1 (108939680); pyruvate dehydrogenase E1 component subunit beta: pdhb (108929788); dihydrolipoyl dehydrogenase: dld; pyruvate dehydrogenase E2 component (dihydrolipoyllysine-residue acetyltransferase): dlat (108936231).
  Oxaloacetate <=> Phosphoenolpyruvate. GTP + Oxaloacetate <=> GDP + Phosphoenolpyruvate + CO2 (R00431, EC 4.1.1.32). Catalysed by phosphoenolpyruvate carboxykinase (GTP): pck1 (108928373), pck2 (108930085).
  Oxaloacetate <=> Phosphoenolpyruvate. ITP + Oxaloacetate <=> IDP + Phosphoenolpyruvate + CO2 (R00726, EC 4.1.1.32). Catalysed by phosphoenolpyruvate carboxykinase (GTP): pck1, pck2.
  Sinapyl alcohol <=> Syringyl lignin (R03919, EC 1.11.1.7). Catalysed by peroxiredoxin 6: 108923489, 108935117, 114911294.
  3,4-Dihydroxy-L-phenylalanine <=> Dopamine. 3,4-Dihydroxy-L-phenylalanine <=> Dopamine + CO2 (R02080, EC 4.1.1.28). Catalysed by aromatic-L-amino-acid/L-tryptophan decarboxylase: ddc.
  Dopamine <=> 3,4-Dihydroxyphenylacetaldehyde. Dopamine + H2O + Oxygen <=> 3,4-Dihydroxyphenylacetaldehyde + Ammonia + Hydrogen peroxide (R04300, EC 1.4.3.21, 1.4.3.4). Catalysed by monoamine oxidase: 108923575, 108925327, maoa (108933204); primary-amine oxidase: aoc2 (108928058).
  L-Tyrosine <=> 3-(4-Hydroxyphenyl)pyruvate. L-Tyrosine + H2O + Oxygen <=> 3-(4-Hydroxyphenyl)pyruvate + Ammonia + Hydrogen peroxide (R00729, EC 1.4.3.2). Catalysed by L-amino-acid oxidase: il4i1 (108928687).
  L-Tyrosine <=> 3,4-Dihydroxy-L-phenylalanine. L-Tyrosine + Oxygen <=> 3,4-Dihydroxy-L-phenylalanine + H2O (R00731, EC 1.14.18.1). Catalysed by tyrosinase: 108923732, tyr (108932465).
  L-Tyrosine <=> 3-(4-Hydroxyphenyl)pyruvate. L-Tyrosine + 2-Oxoglutarate <=> 3-(4-Hydroxyphenyl)pyruvate + L-Glutamate (R00734, EC 2.6.1.1, 2.6.1.5). Catalysed by tyrosine aminotransferase: tat; aspartate aminotransferase, cytoplasmic: got1; aspartate aminotransferase, mitochondrial: got2.
  L-Tyrosine <=> Tyramine. L-Tyrosine <=> Tyramine + CO2 (R00736, EC 4.1.1.28). Catalysed by aromatic-L-amino-acid/L-tryptophan decarboxylase: ddc.
  Tyramine <=> Dopamine. Tyramine + Oxygen + NADH + H+ <=> Dopamine + NAD+ + H2O (R02383, EC 1.14.18.1). Catalysed by tyrosinase: 108923732, tyr.
  Coniferyl alcohol <=> Guaiacyl lignin (R02596, EC 1.11.1.7). Catalysed by peroxiredoxin 6: 108923489, 108935117, 114911294.
  4-Coumaryl alcohol <=> p-Hydroxyphenyl lignin (R04007, EC 1.11.1.7). Catalysed by peroxiredoxin 6: 108923489, 108935117, 114911294.
  Dimethylallyl diphosphate <=> tRNA containing 6-isopentenyladenosine. Dimethylallyl diphosphate + tRNA adenine <=> Diphosphate + tRNA containing 6-isopentenyladenosine (R01122, EC 2.5.1.75). Catalysed by tRNA dimethylallyltransferase: trit1 (108938909).
  Menaquinol <=> 2,3-Epoxymenaquinone. 2,3-Epoxymenaquinone + Gla protein + H2O <=> Menaquinol + Gla protein precursor + CO2 + Oxygen (R09991, EC 4.1.1.90). Catalysed by vitamin K-dependent gamma-carboxylase: ggcx (108931977).
  Menaquinone <=> 2,3-Epoxymenaquinone. 2,3-Epoxymenaquinone + Dithiothreitol <=> Menaquinone + Oxidized dithiothreitol + H2O (R09992, EC 1.17.4.4). Catalysed by vitamin-K-epoxide reductase (warfarin-sensitive): vkorc1l1 (108921596), 108938295, vkorc1 (108941679).
  Phylloquinone <=> Vitamin K1 epoxide. Phylloquinone + Oxidized dithiothreitol + H2O <=> Vitamin K1 epoxide + Dithiothreitol (R03511, EC 1.17.4.4). Catalysed by vitamin-K-epoxide reductase (warfarin-sensitive): vkorc1l1, 108938295, vkorc1.
  Phylloquinol <=> Vitamin K1 epoxide. Gla protein + Vitamin K1 epoxide + H2O <=> Gla protein precursor + Phylloquinol + CO2 + Oxygen (R05144, EC 4.1.1.90). Catalysed by vitamin K-dependent gamma-carboxylase: ggcx.
  L-Histidine <=> Histamine. L-Histidine <=> Histamine + CO2 (R01167, EC 4.1.1.22). Catalysed by histidine decarboxylase: hdc (108940862).
  2-Oxoglutarate <=> Succinyl-CoA. 2-Oxoglutarate + CoA + NAD+ <=> Succinyl-CoA + CO2 + NADH + H+ (R08549, EC 1.2.1.105). Catalysed by 2-oxoglutarate dehydrogenase E1 component: ogdhb (108933698), 108940325; dihydrolipoyl dehydrogenase: dld; 2-oxoglutarate dehydrogenase E2 component (dihydrolipoamide succinyltransferase): dlst (108930724).
  L-Glutamate <=> L-Glutamyl 5-phosphate. ATP + L-Glutamate <=> ADP + L-Glutamyl 5-phosphate (R00239, EC 2.7.2.11). Catalysed by delta-1-pyrroline-5-carboxylate synthetase: 108932698, aldh18a1 (108940430).
  L-Glutamate <=> N-Acetyl-L-glutamate. Acetyl-CoA + L-Glutamate <=> CoA + N-Acetyl-L-glutamate (R00259, EC 2.3.1.1). Catalysed by N-acetylglutamate synthase: nags (108941574).
  Uroporphyrinogen I <=> Coproporphyrinogen I. Uroporphyrinogen I <=> Coproporphyrinogen I + 4 CO2 (R04972, EC 4.1.1.37). Catalysed by uroporphyrinogen decarboxylase: urod.
  Coproporphyrinogen III <=> Coproporphyrin III. Coproporphyrinogen III + 3 Oxygen <=> Coproporphyrin III + 3 Hydrogen peroxide (R04178, EC 1.3.3.15). Catalysed by protoporphyrinogen/coproporphyrinogen III oxidase: ppox.
  Heme <=> Biliverdin. Heme + 3 [Reduced NADPH---hemoprotein reductase] + 3 Oxygen <=> Biliverdin + CO + Fe2+ + 3 [Oxidized NADPH---hemoprotein reductase] + 3 H2O (R00311, EC 1.14.14.18). Catalysed by heme oxygenase 1: hmox1b (108939753); heme oxygenase 2: hmox2b (108928847).
  Heme <=> Heme O. Heme + H2O + trans,trans-Farnesyl diphosphate <=> Heme O + Diphosphate (R07411, EC 2.5.1.141). Catalysed by heme o synthase: cox10 (108930288).
  Heme O <=> Heme A. Heme O + H2O + 2 Acceptor <=> Heme A + 2 Reduced acceptor (R07412, EC 1.17.99.9). Catalysed by heme a synthase: cox15 (108942696).
  3-Phospho-D-glycerate <=> 3-Phospho-D-glyceroyl phosphate. ATP + 3-Phospho-D-glycerate <=> ADP + 3-Phospho-D-glyceroyl phosphate (R01512, EC 2.7.2.3). Catalysed by phosphoglycerate kinase: pgk1 (108920089).
  3-Phospho-D-glycerate <=> 3-Phosphonooxypyruvate. 3-Phospho-D-glycerate + NAD+ <=> 3-Phosphonooxypyruvate + NADH + H+ (R01513, EC 1.1.1.95). Catalysed by D-3-phosphoglycerate dehydrogenase / 2-oxoglutarate reductase: phgdh (108920702).
  L-Serine <=> Pyruvate. L-Serine <=> Pyruvate + Ammonia (R00220, EC 4.3.1.17, 4.3.1.19). Catalysed by threonine dehydratase: 108925791; L-serine/L-threonine ammonia-lyase: 108919521, sdsl (108919526), sds (108934798).
  L-Serine <=> O-Phospho-L-serine. O-Phospho-L-serine + H2O <=> L-Serine + Orthophosphate (R00582, EC 3.1.3.3). Catalysed by phosphoserine phosphatase: psph (108922453).
  O-Phospho-L-serine <=> 3-Phosphonooxypyruvate. O-Phospho-L-serine + 2-Oxoglutarate <=> 3-Phosphonooxypyruvate + L-Glutamate (R04173, EC 2.6.1.52). Catalysed by phosphoserine aminotransferase: psat1 (108938472).
  L-Serine <=> L-Cysteine. L-Serine + Hydrogen sulfide <=> L-Cysteine + H2O (R00891, EC 4.2.1.22). Catalysed by cystathionine beta-synthase: 108920076, cbs (108933121).
  L-Serine <=> L-Cystathionine. L-Serine + L-Homocysteine <=> L-Cystathionine + H2O (R01290, EC 4.2.1.22). Catalysed by cystathionine beta-synthase: 108920076, cbs.
  L-Cystathionine <=> L-Cysteine. L-Cystathionine + H2O <=> L-Cysteine + Ammonia + 2-Oxobutanoate (R01001, EC 4.4.1.1). Catalysed by cystathionine gamma-lyase: cth (108919087).
  L-Cystathionine <=> L-Homocysteine. L-Cystathionine + H2O <=> L-Homocysteine + Ammonia + Pyruvate (R01286, EC 4.4.1.13). Catalysed by kynurenine---oxoglutarate transaminase / cysteine-S-conjugate beta-lyase / glutamine---phenylpyruvate transaminase: kyat1 (108927270), kyat1 (108927271).
  L-Homocysteine <=> L-Methionine. 5-Methyltetrahydrofolate + L-Homocysteine <=> Tetrahydrofolate + L-Methionine (R00946, EC 2.1.1.13). Catalysed by 5-methyltetrahydrofolate--homocysteine methyltransferase: mtr (108939725).
  2-Oxo-5-methylthiopentanoic acid <=> Homomethionine. 2-Oxo-5-methylthiopentanoic acid + L-Amino acid <=> Homomethionine + 2-Oxo acid (R08622, EC 2.6.1.-). Catalysed by branched-chain amino acid aminotransferase: bcat1, 108941656.
  L-Homocysteine <=> L-Methionine. Betaine + L-Homocysteine <=> N,N-Dimethylglycine + L-Methionine (R02821, EC 2.1.1.5). Catalysed by betaine-homocysteine S-methyltransferase: 108925116, bhmt (108925117).
  L-Homocysteine <=> L-Methionine. S-Methyl-L-methionine + L-Homocysteine <=> 2 L-Methionine (R11063, EC 2.1.1.10). Catalysed by homocysteine S-methyltransferase: 108933242.
  D-Glycerate <=> 2-Phospho-D-glycerate. D-Glycerate + ATP <=> 2-Phospho-D-glycerate + ADP (R08572, EC 2.7.1.165). Catalysed by glycerate 2-kinase: glyctk (108940228).
  2-Phospho-D-glycerate <=> Phosphoenolpyruvate. 2-Phospho-D-glycerate <=> Phosphoenolpyruvate + H2O (R00658, EC 4.2.1.11). Catalysed by enolase 1/2/3: eno3 (108920210), eno2 (108922086), eno3 (108923211), eno1a (108928035), eno1 (108933930); enolase 4: eno4 (108918067).
  2-Phospho-D-glycerate <=> 3-Phospho-D-glycerate (R01518, EC 5.4.2.11). Catalysed by 2,3-bisphosphoglycerate-dependent phosphoglycerate mutase: 108918829, pgam2 (108923616), 108942599; bisphosphoglycerate/phosphoglycerate mutase: 108920769, 108931367.
  Ammonia <=> L-Glutamine. L-Glutamine + H2O <=> L-Glutamate + Ammonia (R00256, EC 3.5.1.2, 6.3.5.5). Catalysed by glutaminase: 108924274, 108928429, 108929377, glsl (108940863), 114909767; carbamoyl-phosphate synthase / aspartate carbamoyltransferase / dihydroorotase: cad.
  L-Proline <=> (S)-1-Pyrroline-5-carboxylate. L-Proline + NAD+ <=> (S)-1-Pyrroline-5-carboxylate + NADH + H+ (R01248, EC 1.5.1.2). Catalysed by pyrroline-5-carboxylate reductase: pycr1b (108930196), pycr3 (108932655), 108940808.
  L-Proline <=> (S)-1-Pyrroline-5-carboxylate. L-Proline + NADP+ <=> (S)-1-Pyrroline-5-carboxylate + NADPH + H+ (R01251, EC 1.5.1.2). Catalysed by pyrroline-5-carboxylate reductase: pycr1b, pycr3, 108940808.
  L-Proline <=> (S)-1-Pyrroline-5-carboxylate. L-Proline + Quinone <=> (S)-1-Pyrroline-5-carboxylate + Hydroquinone (R01253, EC 1.5.5.2). Catalysed by proline dehydrogenase: prodha (108935842).
  ATP + Glycerol <=> ADP + sn-Glycerol 3-phosphate (R00847, EC 2.7.1.30). Catalysed by glycerol kinase: gk (108926922).
  ATP + Glycerone <=> ADP + Glycerone phosphate (R01011, EC 2.7.1.29). Catalysed by triose/dihydroxyacetone kinase / FAD-AMP lyase (cyclizing): tkfc (108924172).
  ADP <=> ATP. ATP + H2O <=> ADP + Orthophosphate (R00086, EC 3.6.1.15, 3.6.1.5, 3.6.1.-). Catalysed by adenosinetriphosphatase: entpd2 (108938480); apyrase: entpd8 (108920199), entpd1 (108940459), entpd3 (108940642); nucleoside-triphosphatase: ntpcr (108927052).
  ATP + 1-Acylglycerol <=> ADP + 1-Acyl-sn-glycerol 3-phosphate (R02757, EC 2.7.1.94). Catalysed by acylglycerol kinase: agk (108931594).
  Links 1-Acylglycerol and Glycerol. 1-Acylglycerol + H2O <=> Glycerol + Fatty acid (R01351, EC 3.1.1.23). Catalysed by acylglycerol lipase: 108933816, mgll (108940231); abhydrolase domain-containing protein 16A: abhd16a (108922125).
  Links Glycerol and D-Glyceraldehyde. Glycerol + NAD+ <=> D-Glyceraldehyde + NADH + H+ (R01036, EC 1.1.1.21). Catalysed by aldehyde reductase: 108920995, 108931984.
  Links D-Glyceraldehyde and D-Glycerate. D-Glyceraldehyde + NAD+ + H2O <=> D-Glycerate + NADH + H+ (R01752, EC 1.2.1.3). Catalysed by aldehyde dehydrogenase (NAD+): 108921257, 108932472, aldh2, aldh16a1; aldehyde dehydrogenase family 9 member A1: 108935320, 108935571; aldehyde dehydrogenase family 7 member A1: aldh7a1.
  Links Glycerol and Triacylglycerol. Glycerol + Fatty acid <=> Triacylglycerol (R01350, EC 3.1.1.34). Catalysed by lipoprotein lipase: lpl2a (108919920), lpla (108919924).
  Links Triacylglycerol and 1,2-Diacyl-sn-glycerol. Triacylglycerol + H2O <=> 1,2-Diacyl-sn-glycerol + Fatty acid (R02250, EC 3.1.1.3). Catalysed by bile salt-stimulated lipase: cel (108922669); patatin-like phospholipase domain-containing protein 3: pnpla3 (108920854); pancreatic lipase-related protein 1: 108942732; patatin-like phospholipase domain-containing protein 2: pnpla1 (108939144), pnpla2 (108941267); hepatic triacylglycerol lipase: lipca (108931139); endothelial lipase: lipg (108938128).
  1,2-Diacyl-sn-glycerol <=> Phosphatidate. Phosphatidate + H2O <=> 1,2-Diacyl-sn-glycerol + Orthophosphate (R02239, EC 3.1.3.4). Catalysed by phospholipid phosphatase: plpp1a (108925052), plpp1b (108938114); phosphatidate phosphatase LPIN: lpin1a (108923706), lpin1 (108924091), 108937562; diacylglycerol diphosphate phosphatase / phosphatidate phosphatase: plpp4 (108925806), plpp5 (108940306).
  Phosphatidylserine <=> Phosphatidylethanolamine. Phosphatidylserine <=> Phosphatidylethanolamine + CO2 (R02055, EC 4.1.1.65). Catalysed by phosphatidylserine decarboxylase: pisd (108929918).
  Phosphatidylethanolamine <=> Phosphatidate. Phosphatidylethanolamine + H2O <=> Ethanolamine + Phosphatidate (R02051, EC 3.1.4.4). Catalysed by phospholipase D1/2: pld2 (108920359), 108927722, 108935154; phospholipase D3/4: pld4 (108919518), pld3 (108928678).
  Phosphatidylcholine <=> Phosphatidate. Phosphatidylcholine + H2O <=> Phosphatidate + Choline (R01310, EC 3.1.4.4). Catalysed by phospholipase D1/2: pld2, 108927722, 108935154; phospholipase D3/4: pld4, pld3.
  Phosphatidate <=> 1-Acyl-sn-glycerol 3-phosphate. Phosphatidate + CoA <=> 1-Acyl-sn-glycerol 3-phosphate + Acyl-CoA (R02241, EC 2.3.1.51). Catalysed by lysophosphatidate acyltransferase: agpat2 (108925110), 108938569; lysocardiolipin and lysophospholipid acyltransferase: lclat1 (108940557); lysophospholipid acyltransferase 1/2: mboat2a (108922864), mboat2b (108929365), mboat1 (108940722); lysophosphatidic acid acyltransferase / lysophosphatidylinositol acyltransferase: agpat3 (108926917), agpat4 (108942743); lysophosphatidiate acyltransferase: agpat5 (108932683).
  1,2-Diacyl-sn-glycerol <=> Phosphatidate. ATP + 1,2-Diacyl-sn-glycerol <=> ADP + Phosphatidate (R02240, EC 2.7.1.107). Catalysed by diacylglycerol kinase (ATP): dgki (108920889), 108922960, dgkaa (108939367).
  Links Triacylglycerol and 1,2-Diacyl-sn-glycerol. Triacylglycerol + CoA <=> 1,2-Diacyl-sn-glycerol + Acyl-CoA (R02251, EC 2.3.1.20). Catalysed by diacylglycerol O-acyltransferase 2: dgat2 (108936020).
  Phosphatidylcholine <=> (9Z,12Z,15Z)-Octadecatrienoic acid. Phosphatidylcholine + H2O <=> 1-Acyl-sn-glycero-3-phosphocholine + (9Z,12Z,15Z)-Octadecatrienoic acid (R07859, EC 3.1.1.4). Catalysed by secretory phospholipase A2: pla2g1b (108921904), proca1 (108922380), pla2g12a (108924566), pla2g12b (108925861), 108926741, pla2g10 (108929587), 108932832, pla2g3 (108933172), 108940438, 114910260; phospholipase B1, membrane-associated: 108929197, plb1 (108940711); cytosolic phospholipase A2: 108927995, 108927996, pla2g4aa (108935146), 108937528, pla2g4f.1 (108942720), 114909784, 114909785, 114909787, 114910935, 114910936, 114910937; calcium-independent phospholipase A2: pla2g6 (108938845); HRAS-like suppressor 3: plaat1l (108921629).
  Phosphatidylcholine <=> (9Z,12Z,15Z)-Octadecatrienoic acid. Phosphatidylcholine + H2O <=> 2-Acyl-sn-glycero-3-phosphocholine + (9Z,12Z,15Z)-Octadecatrienoic acid (R07860, EC 3.1.1.32). Catalysed by HRAS-like suppressor 3: plaat1l.
  Phosphatidylethanolamine <=> 1,2-Diacyl-sn-glycerol. Phosphatidylethanolamine + H2O <=> 1,2-Diacyl-sn-glycerol + Ethanolamine phosphate (R02052, EC 3.1.4.62). Catalysed by ceramide phosphoethanolamine synthase / phosphatidylethanolamine phospholipase C: samd8b (108939647), 108942700, 114911058.
  Phosphatidylethanolamine <=> Phosphatidyl-N-methylethanolamine. S-Adenosyl-L-methionine + Phosphatidylethanolamine <=> S-Adenosyl-L-homocysteine + Phosphatidyl-N-methylethanolamine (R02056, EC 2.1.1.17). Catalysed by phosphatidylethanolamine/phosphatidyl-N-methylethanolamine N-methyltransferase: pemt (108930166).
  Phosphatidyl-N-methylethanolamine <=> Phosphatidyl-N-dimethylethanolamine. S-Adenosyl-L-methionine + Phosphatidyl-N-methylethanolamine <=> S-Adenosyl-L-homocysteine + Phosphatidyl-N-dimethylethanolamine (R03424, EC 2.1.1.71). Catalysed by phosphatidylethanolamine/phosphatidyl-N-methylethanolamine N-methyltransferase: pemt.
  Phosphatidyl-N-dimethylethanolamine <=> Phosphatidylcholine. S-Adenosyl-L-methionine + Phosphatidyl-N-dimethylethanolamine <=> S-Adenosyl-L-homocysteine + Phosphatidylcholine (R01320, EC 2.1.1.71). Catalysed by phosphatidylethanolamine/phosphatidyl-N-methylethanolamine N-methyltransferase: pemt.
  Phosphatidylethanolamine <=> 1,2-Diacyl-sn-glycerol. CDP-ethanolamine + 1,2-Diacyl-sn-glycerol <=> CMP + Phosphatidylethanolamine (R02057, EC 2.7.8.1). Catalysed by ethanolaminephosphotransferase: selenoi (108929337); choline/ethanolamine phosphotransferase: 108931187.
  Phosphatidylserine <=> Phosphatidylethanolamine. Phosphatidylethanolamine + L-Serine <=> Phosphatidylserine + Ethanolamine (R07376, EC 2.7.8.29). Catalysed by phosphatidylserine synthase 2: ptdss2 (108942184).
  ADP <=> ATP. ATP + NDP <=> ADP + Nucleoside triphosphate (R00331, EC 2.7.4.6). Catalysed by nucleoside-diphosphate kinase: nme7 (108920557), nme4 (108923891), nme6 (108923991), 108932941, nme2a (108939902), nme3 (108941839); adenylate/nucleoside-diphosphate kinase: ak9 (108920417).
  L-Ornithine <=> L-Glutamate 5-semialdehyde. L-Ornithine + 2-Oxoglutarate <=> L-Glutamate 5-semialdehyde + L-Glutamate (R00667, EC 2.6.1.13). Catalysed by ornithine--oxo-acid transaminase: oat (108939503).
  L-Glutamate 5-semialdehyde <=> L-Glutamyl 5-phosphate. L-Glutamate 5-semialdehyde + Orthophosphate + NADP+ <=> L-Glutamyl 5-phosphate + NADPH + H+ (R03313, EC 1.2.1.41). Catalysed by delta-1-pyrroline-5-carboxylate synthetase: 108932698, aldh18a1.
  L-Ornithine <=> Putrescine. L-Ornithine <=> Putrescine + CO2 (R00670, EC 4.1.1.17). Catalysed by ornithine decarboxylase: odc1 (108923636).
  N-Methylputrescine <=> 1-Methylpyrrolinium. N-Methylputrescine + Oxygen + H+ <=> 1-Methylpyrrolinium + Hydrogen peroxide + Ammonia (R04027, EC 1.4.3.21). Catalysed by primary-amine oxidase: aoc2.
  S-Adenosylmethioninamine + Putrescine <=> Spermidine. S-Adenosylmethioninamine + Putrescine <=> 5'-Methylthioadenosine + Spermidine (R01920, EC 2.5.1.16). Catalysed by spermidine synthase: srm (108934898).
  sn-Glycerol 3-phosphate <=> Glycerone phosphate. sn-Glycerol 3-phosphate + FAD <=> Glycerone phosphate + FADH2 (R00848, EC 1.1.5.3). Catalysed by glycerol-3-phosphate dehydrogenase: gpd2 (108927961), 108929020.
  sn-Glycerol 3-phosphate <=> 1-Acyl-sn-glycerol 3-phosphate. sn-Glycerol 3-phosphate + Acyl-CoA <=> 1-Acyl-sn-glycerol 3-phosphate + CoA (R00851, EC 2.3.1.15). Catalysed by glycerol-3-phosphate O-acyltransferase 1/2: gpat2 (108940301), gpam (108940461); glycerol-3-phosphate O-acyltransferase 3/4: gpat4 (108923630), gpat4 (108929533), gpat3 (108932082).
  D-Ribulose 5-phosphate <=> D-Xylulose 5-phosphate (R01529, EC 5.1.3.1). Catalysed by ribulose-phosphate 3-epimerase: rpe (108918835).
  4-Hydroxy-3-polyprenylbenzoate <=> 3,4-Dihydroxy-5-polyprenylbenzoate. 4-Hydroxy-3-polyprenylbenzoate + 2 Reduced [2Fe-2S] ferredoxin + Oxygen + 2 H+ <=> 3,4-Dihydroxy-5-polyprenylbenzoate + 2 Oxidized [2Fe-2S] ferredoxin + H2O (R08770, EC 1.14.15.45). Catalysed by 4-hydroxy-3-polyprenylbenzoate 5-hydroxylase / 2-methoxy-6-polyprenylphenol 4-hydroxylase: coq6 (108941514).
  3,4-Dihydroxy-5-polyprenylbenzoate <=> 3-Methoxy-4-hydroxy-5-polyprenylbenzoate. 3,4-Dihydroxy-5-polyprenylbenzoate + S-Adenosyl-L-methionine <=> 3-Methoxy-4-hydroxy-5-polyprenylbenzoate + S-Adenosyl-L-homocysteine (R08771, EC 2.1.1.114). Catalysed by polyprenyldihydroxybenzoate methyltransferase / 3-demethylubiquinol 3-O-methyltransferase: coq3 (108937244).
  3-Methoxy-4-hydroxy-5-polyprenylbenzoate <=> 2-Polyprenyl-6-methoxyphenol. 3-Methoxy-4-hydroxy-5-polyprenylbenzoate <=> 2-Polyprenyl-6-methoxyphenol + CO2 (R08772, EC 4.1.1.130). Catalysed by 4-hydroxy-3-methoxy-5-polyprenylbenzoate decarboxylase: coq4 (108920191).
  2-Polyprenyl-6-methoxyphenol <=> 2-Polyprenyl-6-methoxy-1,4-benzoquinone. 2-Polyprenyl-6-methoxyphenol + Oxygen <=> 2-Polyprenyl-6-methoxy-1,4-benzoquinone + H2O (R08773, EC 1.14.13.-). Catalysed by 4-hydroxy-3-polyprenylbenzoate 5-hydroxylase / 2-methoxy-6-polyprenylphenol 4-hydroxylase: coq6.
  2-Polyprenyl-6-methoxy-1,4-benzoquinone <=> 2-Polyprenyl-3-methyl-6-methoxy-1,4-benzoquinone. 2-Polyprenyl-6-methoxy-1,4-benzoquinone + S-Adenosyl-L-methionine <=> 2-Polyprenyl-3-methyl-6-methoxy-1,4-benzoquinone + S-Adenosyl-L-homocysteine (R08774). Catalysed by 2-methoxy-6-polyprenyl-1,4-benzoquinol methylase: coq5.
  2-Polyprenyl-3-methyl-6-methoxy-1,4-benzoquinone <=> 2-Polyprenyl-3-methyl-5-hydroxy-6-methoxy-1,4-benzoquinone. 2-Polyprenyl-3-methyl-6-methoxy-1,4-benzoquinone + Reduced acceptor + Oxygen <=> 2-Polyprenyl-3-methyl-5-hydroxy-6-methoxy-1,4-benzoquinone + Acceptor + H2O (R08775, EC 1.14.13.-). Catalysed by 3-demethoxyubiquinol 3-hydroxylase: coq7.
  2-Polyprenyl-3-methyl-5-hydroxy-6-methoxy-1,4-benzoquinone <=> Ubiquinone. 2-Polyprenyl-3-methyl-5-hydroxy-6-methoxy-1,4-benzoquinone + S-Adenosyl-L-methionine <=> Ubiquinone + S-Adenosyl-L-homocysteine (R08781, EC 2.1.1.64). Catalysed by polyprenyldihydroxybenzoate methyltransferase / 3-demethylubiquinol 3-O-methyltransferase: coq3.
  2-Polyprenyl-3-methyl-6-methoxy-1,4-benzoquinone <=> 2-Polyprenyl-3-methyl-5-hydroxy-6-methoxy-1,4-benzoquinone. 2-Polyprenyl-3-methyl-6-methoxy-1,4-benzoquinone + NADH + Oxygen <=> 2-Polyprenyl-3-methyl-5-hydroxy-6-methoxy-1,4-benzoquinone + NAD+ + H2O (R13408, EC 1.14.13.253). Catalysed by 3-demethoxyubiquinone 3-hydroxylase (NADH): coq7.
  D-Fructose 6-phosphate <=> D-Fructose 1,6-bisphosphate. ATP + D-Fructose 6-phosphate <=> ADP + D-Fructose 1,6-bisphosphate (R00756, EC 2.7.1.11). Catalysed by 6-phosphofructokinase 1: pfkmb (108918432), pfkla (108918690), pfklb (108929442), pfkp (108937687), 108939069.
  D-Fructose 1,6-bisphosphate <=> Glycerone phosphate + D-Glyceraldehyde 3-phosphate (R01068, EC 4.1.2.13). Catalysed by fructose-bisphosphate aldolase, class I: aldocb (108921261), 108932083, aldoab (108932996), aldob (108935938), 108941658.
  D-Glyceraldehyde 3-phosphate <=> Glycerone phosphate (R01015, EC 5.3.1.1). Catalysed by triosephosphate isomerase (TIM): tpi1b (108922087).
  D-Glyceraldehyde 3-phosphate <=> 3-Phospho-D-glyceroyl phosphate. D-Glyceraldehyde 3-phosphate + Orthophosphate + NAD+ <=> 3-Phospho-D-glyceroyl phosphate + NADH + H+ (R01061, EC 1.2.1.12). Catalysed by glyceraldehyde 3-phosphate dehydrogenase (phosphorylating): gapdh (108925443); glyceraldehyde-3-phosphate dehydrogenase (phosphorylating), spermatogenic: gapdhs (108919137).
  D-Glyceraldehyde 3-phosphate + D-Fructose 6-phosphate <=> D-Erythrose 4-phosphate + D-Xylulose 5-phosphate. D-Fructose 6-phosphate + D-Glyceraldehyde 3-phosphate <=> D-Erythrose 4-phosphate + D-Xylulose 5-phosphate (R01067, EC 2.2.1.1). Catalysed by transketolase: 108939034.
  D-Glyceraldehyde 3-phosphate + Sedoheptulose 7-phosphate <=> D-Xylulose 5-phosphate + D-Ribose 5-phosphate. Sedoheptulose 7-phosphate + D-Glyceraldehyde 3-phosphate <=> D-Ribose 5-phosphate + D-Xylulose 5-phosphate (R01641, EC 2.2.1.1). Catalysed by transketolase: 108939034.
  D-Ribose 5-phosphate <=> 5-Phospho-alpha-D-ribose 1-diphosphate. ATP + D-Ribose 5-phosphate <=> AMP + 5-Phospho-alpha-D-ribose 1-diphosphate (R01049, EC 2.7.6.1). Catalysed by ribose-phosphate pyrophosphokinase: prps1b (108925467).
  D-Ribose 5-phosphate <=> D-Ribulose 5-phosphate (R01056, EC 5.3.1.6). Catalysed by ribose 5-phosphate isomerase A: rpia (108918833).
  D-Glyceraldehyde 3-phosphate + Sedoheptulose 7-phosphate <=> D-Erythrose 4-phosphate + D-Fructose 6-phosphate. Sedoheptulose 7-phosphate + D-Glyceraldehyde 3-phosphate <=> D-Erythrose 4-phosphate + D-Fructose 6-phosphate (R08575, EC 2.2.1.2). Catalysed by transaldolase: taldo1 (108941241).
  D-Fructose 6-phosphate <=> D-Fructose 1,6-bisphosphate. D-Fructose 1,6-bisphosphate + H2O <=> D-Fructose 6-phosphate + Orthophosphate (R00762, EC 3.1.3.11). Catalysed by fructose-1,6-bisphosphatase I: 108925027, fbp2 (108938396), fbp1a (108938460).
  L-2-Aminoadipate <=> 2-Oxoadipate. L-2-Aminoadipate + 2-Oxoglutarate <=> 2-Oxoadipate + L-Glutamate (R01939, EC 2.6.1.39). Catalysed by kynurenine/2-aminoadipate aminotransferase: aadat (108921052).
  2-Oxoadipate <=> Glutaryl-CoA. 2-Oxoadipate + CoA + NAD+ <=> Glutaryl-CoA + CO2 + NADH + H+ (R01933, EC 1.2.1.-). Catalysed by dihydrolipoyl dehydrogenase: dld; 2-oxoglutarate dehydrogenase E2 component (dihydrolipoamide succinyltransferase): dlst; 2-oxoadipate dehydrogenase E1 component: dhtkd1 (108931528).
  Glutaryl-CoA <=> Crotonoyl-CoA. Glutaryl-CoA + Electron-transferring flavoprotein <=> Crotonoyl-CoA + Reduced electron-transferring flavoprotein + CO2 (R02488, EC 1.3.8.6). Catalysed by glutaryl-CoA dehydrogenase: gcdhb (108925980).
